Methionine metabolism in Lactococcus cremoris subsp. cremoris MG1363
Subsystem of MG1363_20190628_active_subnetwork (SystemsBioinformatics/ecmtool), a genome-scale metabolic model of Lactococcus cremoris subsp. cremoris MG1363. It holds 7 reactions and 6 genes.

- H2O + L-Methionine => Methanethiol + 2_Oxobutanoate + Ammonium in the cytosol. methionine g lyase (EC 4.4.1.11), encoded by metC [llmg_1776]. Rhea 23802, 23803; KEGG R00654; MetaNetX MNXR101474.
- H2O + ATP + L-Methionine => Diphosphate + Phosphate + S-Adenosyl-L-methionine in the cytosol. methionine adenosyltransferase (EC 2.5.1.6), encoded by metK [llmg_2160]. Rhea 21080, 21083; KEGG R00177; MetaNetX MNXR101407.
- tRNA Met + ATP + L-Methionine => Diphosphate + H + L Methionyl tRNA Met + AMP in the cytosol. Methionyl tRNA synthetase, encoded by metS [llmg_1764].
- H2O + L_Cysteine => Pyruvate + Hydrogen_sulfide + Ammonium in the cytosol. Tryptophanase L cysteine (EC 4.4.1.1, 4.4.1.28, 4.4.1.8), encoded by metC [llmg_1776]. Rhea 24931, 24932; KEGG R00782; MetaNetX MNXR96994.
- O Acetyl L homoserine + Hydrogen_sulfide <=> Acetate + H + L-Homocysteine in the cytosol. O Acetyl L homoserine acetate lyase adding methanethiol (EC 2.5.1.49), encoded by cysD [llmg_0091]. Rhea 27823, 27822; KEGG R01287; MetaNetX MNXR95631.
- H2O + S-Adenosyl-L-homocysteine => Adenine + S Ribosyl L homocysteine in the cytosol. adenosylhomocysteine nucleosidase (EC 3.2.2.9), encoded by pfs [llmg_2073]. Rhea 17805, 17806; KEGG R00194; MetaNetX MNXR95625.
- Acetyl_CoA + L_Homoserine <=> O Acetyl L homoserine + Coenzyme_A in the cytosol. Acetyl CoAL homoserine O acetyltransferase (EC 2.3.1.31), encoded by metA [llmg_2182]. Rhea 13704, 13701; KEGG R01776; MetaNetX MNXR100736.

Genes: metC, metK, cysD, metS, pfs, metA